Pathway: Nucleotide metabolism - Paramecium tetraurelia
KEGG pathway ptm01232
Organism: Paramecium tetraurelia (Eukaryotes > Protists > Alveolates > Ciliates)
Derived from the reference map by orthology, which does not show that the pathway is active here.
Class: Pathway map

## Deoxyribonucleotide biosynthesis, ADP/GDP/CDP/UDP => dATP/dGTP/dCTP/dUTP (module M00053, complete in this genome)
1. ADP => dADP. dADP + Thioredoxin disulfide + H2O <=> Thioredoxin + ADP (R02017, EC 1.17.4.1). Catalysed by ribonucleoside-diphosphate reductase subunit M1: GSPATT00002416001, GSPATT00006871001; ribonucleoside-diphosphate reductase subunit M2: GSPATT00020567001, GSPATT00027296001.
2. dADP <=> dATP. ATP + dADP <=> ADP + dATP (R01137, EC 2.7.4.6). Catalysed by nucleoside-diphosphate kinase: GSPATT00001168001, GSPATT00001251001, GSPATT00002781001, GSPATT00002851001, GSPATT00002977001, GSPATT00003072001, GSPATT00004676001, GSPATT00004758001; adenylate/nucleoside-diphosphate kinase: GSPATT00026080001, GSPATT00026255001.
3. New starting compound: GDP => dGDP. dGDP + Thioredoxin disulfide + H2O <=> GDP + Thioredoxin (R02019, EC 1.17.4.1). Catalysed by ribonucleoside-diphosphate reductase subunit M1: GSPATT00002416001, GSPATT00006871001; ribonucleoside-diphosphate reductase subunit M2: GSPATT00020567001, GSPATT00027296001.
4. dGDP <=> dGTP. ATP + dGDP <=> ADP + dGTP (R01857, EC 2.7.4.6). Catalysed by nucleoside-diphosphate kinase: GSPATT00001168001, GSPATT00001251001, GSPATT00002781001, GSPATT00002851001, GSPATT00002977001, GSPATT00003072001, GSPATT00004676001, GSPATT00004758001; adenylate/nucleoside-diphosphate kinase: GSPATT00026080001, GSPATT00026255001.
5. New starting compound: CDP => dCDP. dCDP + Thioredoxin disulfide + H2O <=> Thioredoxin + CDP (R02024, EC 1.17.4.1). Catalysed by ribonucleoside-diphosphate reductase subunit M1: GSPATT00002416001, GSPATT00006871001; ribonucleoside-diphosphate reductase subunit M2: GSPATT00020567001, GSPATT00027296001.
6. dCDP <=> dCTP. ATP + dCDP <=> ADP + dCTP (R02326, EC 2.7.4.6). Catalysed by nucleoside-diphosphate kinase: GSPATT00001168001, GSPATT00001251001, GSPATT00002781001, GSPATT00002851001, GSPATT00002977001, GSPATT00003072001, GSPATT00004676001, GSPATT00004758001; adenylate/nucleoside-diphosphate kinase: GSPATT00026080001, GSPATT00026255001.
7. New starting compound: UDP <=> dUDP. dUDP + Thioredoxin disulfide + H2O <=> Thioredoxin + UDP (R02018, EC 1.17.4.1). Catalysed by ribonucleoside-diphosphate reductase subunit M1: GSPATT00002416001, GSPATT00006871001; ribonucleoside-diphosphate reductase subunit M2: GSPATT00020567001, GSPATT00027296001.
8. dUDP <=> dUTP. ATP + dUDP <=> ADP + dUTP (R02331, EC 2.7.4.6). Catalysed by nucleoside-diphosphate kinase: GSPATT00001168001, GSPATT00001251001, GSPATT00002781001, GSPATT00002851001, GSPATT00002977001, GSPATT00003072001, GSPATT00004676001, GSPATT00004758001; adenylate/nucleoside-diphosphate kinase: GSPATT00026080001, GSPATT00026255001.

## Pyrimidine deoxyribonucleotide biosynthesis, UDP => dTTP (module M00938, complete in this genome)
1. UDP <=> dUDP. Reaction R02018 (GSPATT00002416001, GSPATT00006871001, GSPATT00020567001, GSPATT00027296001), as in step 7 of module M00053.
2. dUDP <=> dUTP. Reaction R02331 (GSPATT00001168001, GSPATT00001251001, GSPATT00002781001, GSPATT00002851001, GSPATT00002977001, GSPATT00003072001, GSPATT00004676001, GSPATT00004758001, GSPATT00026080001, GSPATT00026255001), as in step 8 of module M00053.
3. dUTP => dUMP. dUTP + H2O <=> dUMP + Diphosphate (R02100, EC 3.6.1.23). Catalysed by dUTP diphosphatase: GSPATT00025420001.
4. dUMP => dTMP. dUMP + 5,10-Methylenetetrahydrofolate <=> Dihydrofolate + dTMP (R02101, EC 2.1.1.45). Catalysed by dihydrofolate reductase / thymidylate synthase: GSPATT00019973001.
5. dTMP => dTDP. ATP + dTMP <=> ADP + dTDP (R02094, EC 2.7.4.9). Catalysed by dTMP kinase: GSPATT00001040001, GSPATT00007621001.
6. dTDP <=> dTTP. ATP + dTDP <=> ADP + dTTP (R02093, EC 2.7.4.6). Catalysed by nucleoside-diphosphate kinase: GSPATT00001168001, GSPATT00001251001, GSPATT00002781001, GSPATT00002851001, GSPATT00002977001, GSPATT00003072001, GSPATT00004676001, GSPATT00004758001; adenylate/nucleoside-diphosphate kinase: GSPATT00026080001, GSPATT00026255001.

## Pyrimidine ribonucleotide biosynthesis, UMP => UDP/UTP,CDP/CTP (module M00052, complete in this genome)
1. UMP <=> UDP. ATP + UMP <=> ADP + UDP (R00158, EC 2.7.4.14). Catalysed by UMP-CMP kinase: GSPATT00004957001, GSPATT00017197001, GSPATT00018531001.
2. UDP <=> UTP. ATP + UDP <=> ADP + UTP (R00156, EC 2.7.4.6). Catalysed by nucleoside-diphosphate kinase: GSPATT00001168001, GSPATT00001251001, GSPATT00002781001, GSPATT00002851001, GSPATT00002977001, GSPATT00003072001, GSPATT00004676001, GSPATT00004758001; adenylate/nucleoside-diphosphate kinase: GSPATT00026080001, GSPATT00026255001.
3. UTP => CTP. ATP + UTP + Ammonia <=> ADP + Orthophosphate + CTP (R00571, EC 6.3.4.2). Catalysed by CTP synthase: GSPATT00001512001. Alternatively: ATP + UTP + L-Glutamine + H2O <=> ADP + Orthophosphate + CTP + L-Glutamate (R00573, EC 6.3.4.2). Catalysed by CTP synthase: GSPATT00001512001.
4. CTP <=> CDP. ATP + CDP <=> ADP + CTP (R00570, EC 2.7.4.6). Catalysed by nucleoside-diphosphate kinase: GSPATT00001168001, GSPATT00001251001, GSPATT00002781001, GSPATT00002851001, GSPATT00002977001, GSPATT00003072001, GSPATT00004676001, GSPATT00004758001; adenylate/nucleoside-diphosphate kinase: GSPATT00026080001, GSPATT00026255001.

## Adenine ribonucleotide biosynthesis, IMP => ADP,ATP (module M00049, partly present)
1. IMP => N6-(1,2-Dicarboxyethyl)-AMP. GTP + IMP + L-Aspartate <=> GDP + Orthophosphate + N6-(1,2-Dicarboxyethyl)-AMP (R01135, EC 6.3.4.4). Catalysed by adenylosuccinate synthase: GSPATT00004603001.
2. N6-(1,2-Dicarboxyethyl)-AMP => AMP. Reaction R01083. No gene is listed for this step.
3. AMP <=> ADP. ATP + AMP <=> 2 ADP (R00127, EC 2.7.4.3). Catalysed by adenylate kinase: GSPATT00000267001, GSPATT00001523001, GSPATT00002534001, GSPATT00003587001, GSPATT00005633001, GSPATT00007605001, GSPATT00009302001, GSPATT00010261001, GSPATT00014845001, GSPATT00019800001, GSPATT00020109001, GSPATT00022341001, GSPATT00024296001, GSPATT00024324001, GSPATT00026987001, GSPATT00028631001, GSPATT00032193001, GSPATT00033472001, GSPATT00034773001, GSPATT00038139001, PTMB.248c; adenylate kinase: GSPATT00011121001, GSPATT00011556001; adenylate/nucleoside-diphosphate kinase: GSPATT00026080001, GSPATT00026255001.
4. ADP <=> ATP. ATP + NDP <=> ADP + Nucleoside triphosphate (R00331, EC 2.7.4.6). Catalysed by nucleoside-diphosphate kinase: GSPATT00001168001, GSPATT00001251001, GSPATT00002781001, GSPATT00002851001, GSPATT00002977001, GSPATT00003072001, GSPATT00004676001, GSPATT00004758001; adenylate/nucleoside-diphosphate kinase: GSPATT00026080001, GSPATT00026255001.

## Guanine ribonucleotide biosynthesis, IMP => GDP,GTP (module M00050, partly present)
1. IMP => Xanthosine 5'-phosphate. IMP + NAD+ + H2O <=> Xanthosine 5'-phosphate + NADH + H+ (R01130, EC 1.1.1.205). Catalysed by IMP dehydrogenase: GSPATT00009689001.
2. Xanthosine 5'-phosphate => GMP. Reaction R01230 or R01231. No gene is listed for this step.
3. GMP <=> GDP. ATP + GMP <=> ADP + GDP (R00332, EC 2.7.4.8). Catalysed by guanylate kinase: GSPATT00000004001, GSPATT00009496001, GSPATT00019959001, PTMB.460.
4. GDP <=> GTP. ATP + GDP <=> ADP + GTP (R00330, EC 2.7.4.6). Catalysed by nucleoside-diphosphate kinase: GSPATT00001168001, GSPATT00001251001, GSPATT00002781001, GSPATT00002851001, GSPATT00002977001, GSPATT00003072001, GSPATT00004676001, GSPATT00004758001; adenylate/nucleoside-diphosphate kinase: GSPATT00026080001, GSPATT00026255001.

## Further reactions
  AMP => IMP. AMP + H2O <=> IMP + Ammonia (R00181, EC 3.5.4.6). Catalysed by AMP deaminase: GSPATT00017808001, GSPATT00021209001, GSPATT00021210001, GSPATT00022079001, GSPATT00038160001.
  IMP => Inosine. IMP + H2O <=> Inosine + Orthophosphate (R01126, EC 3.1.3.5). Catalysed by 5'-nucleotidase: GSPATT00012806001, GSPATT00018259001, GSPATT00032708001.
  AMP => Adenosine. AMP + H2O <=> Adenosine + Orthophosphate (R00183, EC 3.1.3.5). Catalysed by 5'-nucleotidase: GSPATT00012806001, GSPATT00018259001, GSPATT00032708001.
  GMP => Guanosine. GMP + H2O <=> Guanosine + Orthophosphate (R01227, EC 3.1.3.5). Catalysed by 5'-nucleotidase: GSPATT00012806001, GSPATT00018259001, GSPATT00032708001.
  ADP => AMP. ADP + H2O <=> AMP + Orthophosphate (R00122, EC 3.6.1.5). Catalysed by apyrase: GSPATT00024160001, GSPATT00031501001, GSPATT00035597001, GSPATT00037111001.
  Adenine <=> AMP. AMP + Diphosphate <=> Adenine + 5-Phospho-alpha-D-ribose 1-diphosphate (R00190, EC 2.4.2.7). Catalysed by adenine phosphoribosyltransferase: GSPATT00010792001.
  GDP => GMP. GDP + H2O <=> GMP + Orthophosphate (R00328, EC 3.6.1.5). Catalysed by apyrase: GSPATT00024160001, GSPATT00031501001, GSPATT00035597001, GSPATT00037111001.
  dGMP => Deoxyguanosine. dGMP + H2O <=> Deoxyguanosine + Orthophosphate (R01968, EC 3.1.3.5, 3.1.3.89). Catalysed by 5'-nucleotidase: GSPATT00012806001, GSPATT00018259001, GSPATT00032708001; 5'-deoxynucleotidase: GSPATT00019230001.
  dGMP <=> dGDP. ATP + dGMP <=> ADP + dGDP (R02090, EC 2.7.4.8). Catalysed by guanylate kinase: GSPATT00000004001, GSPATT00009496001, GSPATT00019959001, PTMB.460.
  CDP => CMP. CDP + H2O <=> CMP + Orthophosphate (R00514, EC 3.6.1.5). Catalysed by apyrase: GSPATT00024160001, GSPATT00031501001, GSPATT00035597001, GSPATT00037111001.
  Uracil => UMP. UMP + Diphosphate <=> Uracil + 5-Phospho-alpha-D-ribose 1-diphosphate (R00966, EC 2.4.2.9). Catalysed by uracil phosphoribosyltransferase: GSPATT00010398001, GSPATT00011657001, GSPATT00017426001, GSPATT00023069001, GSPATT00024105001, GSPATT00025877001, GSPATT00026472001, GSPATT00037623001, GSPATT00038411001.
  UMP => Uridine. UMP + H2O <=> Uridine + Orthophosphate (R00963, EC 3.1.3.5). Catalysed by 5'-nucleotidase: GSPATT00012806001, GSPATT00018259001, GSPATT00032708001.
  Uridine => UMP. ATP + Uridine <=> ADP + UMP (R00964, EC 2.7.1.48). Catalysed by uridine kinase: GSPATT00001097001, GSPATT00001742001, GSPATT00002051001, GSPATT00005347001, GSPATT00008913001, GSPATT00017524001.
  Uridine => UMP. GTP + Uridine <=> GDP + UMP (R00968, EC 2.7.1.48). Catalysed by uridine kinase: GSPATT00001097001, GSPATT00001742001, GSPATT00002051001, GSPATT00005347001, GSPATT00008913001, GSPATT00017524001.
  CMP => Cytidine. CMP + H2O <=> Cytidine + Orthophosphate (R00511, EC 3.1.3.5, 3.1.3.91). Catalysed by 5'-nucleotidase: GSPATT00012806001, GSPATT00018259001, GSPATT00032708001; 7-methylguanosine nucleotidase: GSPATT00013202001.
  Cytidine => CMP. ATP + Cytidine <=> ADP + CMP (R00513, EC 2.7.1.48). Catalysed by uridine kinase: GSPATT00001097001, GSPATT00001742001, GSPATT00002051001, GSPATT00005347001, GSPATT00008913001, GSPATT00017524001.
  CMP <=> CDP. ATP + CMP <=> ADP + CDP (R00512, EC 2.7.4.14). Catalysed by UMP-CMP kinase: GSPATT00004957001, GSPATT00017197001, GSPATT00018531001.
  Cytidine => CMP. GTP + Cytidine <=> GDP + CMP (R00517, EC 2.7.1.48). Catalysed by uridine kinase: GSPATT00001097001, GSPATT00001742001, GSPATT00002051001, GSPATT00005347001, GSPATT00008913001, GSPATT00017524001.
  dCTP => dCMP. dCTP + H2O <=> dCMP + Diphosphate (R01668, EC 3.6.1.12). Catalysed by dCTP diphosphatase: GSPATT00006322001.
  dCMP => dUMP. dCMP + H2O <=> dUMP + Ammonia (R01663, EC 3.5.4.12). Catalysed by dCMP deaminase: GSPATT00000804001, GSPATT00031368001.
  dUMP => dUDP. ATP + dUMP <=> ADP + dUDP (R02098, EC 2.7.4.9). Catalysed by dTMP kinase: GSPATT00001040001, GSPATT00007621001.
  dUMP => Deoxyuridine. dUMP + H2O <=> Deoxyuridine + Orthophosphate (R02102, EC 3.1.3.5, 3.1.3.89). Catalysed by 5'-nucleotidase: GSPATT00012806001, GSPATT00018259001, GSPATT00032708001; 5'-deoxynucleotidase: GSPATT00019230001.
  Deoxyuridine => dUMP. ATP + Deoxyuridine <=> ADP + dUMP (R02099, EC 2.7.1.21). Catalysed by thymidine kinase: GSPATT00028201001, GSPATT00034995001, GSPATT00036470001, GSPATT00037708001.
  dCMP => Deoxycytidine. dCMP + H2O <=> Deoxycytidine + Orthophosphate (R01664, EC 3.1.3.5, 3.1.3.89). Catalysed by 5'-nucleotidase: GSPATT00012806001, GSPATT00018259001, GSPATT00032708001; 5'-deoxynucleotidase: GSPATT00019230001.
  dCMP <=> dCDP. ATP + dCMP <=> ADP + dCDP (R01665, EC 2.7.4.14). Catalysed by UMP-CMP kinase: GSPATT00004957001, GSPATT00017197001, GSPATT00018531001.
  dTMP => Thymidine. dTMP + H2O <=> Thymidine + Orthophosphate (R01569, EC 3.1.3.5, 3.1.3.89). Catalysed by 5'-nucleotidase: GSPATT00012806001, GSPATT00018259001, GSPATT00032708001; 5'-deoxynucleotidase: GSPATT00019230001.
  Thymidine => dTMP. ATP + Thymidine <=> ADP + dTMP (R01567, EC 2.7.1.21). Catalysed by thymidine kinase: GSPATT00028201001, GSPATT00034995001, GSPATT00036470001, GSPATT00037708001.
  dTDP => dTMP. dTDP + H2O <=> dTMP + Orthophosphate (R02092, EC 3.6.1.5). Catalysed by apyrase: GSPATT00024160001, GSPATT00031501001, GSPATT00035597001, GSPATT00037111001.
  dTTP => dTDP. dTTP + H2O <=> dTDP + Orthophosphate (R02095, EC 3.6.1.5). Catalysed by apyrase: GSPATT00024160001, GSPATT00031501001, GSPATT00035597001, GSPATT00037111001.
  Adenosine <=> AMP. ATP + Adenosine <=> ADP + AMP (R00185, EC 2.7.1.20). Catalysed by adenosine kinase: GSPATT00023892001, GSPATT00033667001, GSPATT00034523001.
  Xanthosine 5'-phosphate => Xanthosine. Xanthosine 5'-phosphate + H2O <=> Xanthosine + Orthophosphate (R02719, EC 3.1.3.5). Catalysed by 5'-nucleotidase: GSPATT00012806001, GSPATT00018259001, GSPATT00032708001.
  ATP => ADP. ATP + H2O <=> ADP + Orthophosphate (R00086, EC 3.6.1.5). Catalysed by apyrase: GSPATT00024160001, GSPATT00031501001, GSPATT00035597001, GSPATT00037111001.
  GTP => GDP. GTP + H2O <=> GDP + Orthophosphate (R00335, EC 3.6.1.5). Catalysed by apyrase: GSPATT00024160001, GSPATT00031501001, GSPATT00035597001, GSPATT00037111001.
  UTP => UDP. UTP + H2O <=> UDP + Orthophosphate (R00159, EC 3.6.1.5). Catalysed by apyrase: GSPATT00024160001, GSPATT00031501001, GSPATT00035597001, GSPATT00037111001.
  CTP => CDP. CTP + H2O <=> CDP + Orthophosphate (R00569, EC 3.6.1.5). Catalysed by apyrase: GSPATT00024160001, GSPATT00031501001, GSPATT00035597001, GSPATT00037111001.
  XTP => Xanthosine 5'-phosphate. XTP + H2O <=> Xanthosine 5'-phosphate + Diphosphate (R02720, EC 3.6.1.66). Catalysed by XTP/dITP diphosphohydrolase: GSPATT00005189001, GSPATT00009235001.
  dIDP <=> dITP. ATP + dIDP <=> ADP + dITP (R03530, EC 2.7.4.6). Catalysed by nucleoside-diphosphate kinase: GSPATT00001168001, GSPATT00001251001, GSPATT00002781001, GSPATT00002851001, GSPATT00002977001, GSPATT00003072001, GSPATT00004676001, GSPATT00004758001; adenylate/nucleoside-diphosphate kinase: GSPATT00026080001, GSPATT00026255001.
  dITP => 2'-Deoxyinosine 5'-phosphate. dITP + H2O <=> 2'-Deoxyinosine 5'-phosphate + Diphosphate (R03531, EC 3.6.1.66). Catalysed by XTP/dITP diphosphohydrolase: GSPATT00005189001, GSPATT00009235001.
  2'-Deoxyinosine 5'-phosphate => Deoxyinosine. 2'-Deoxyinosine 5'-phosphate + H2O <=> Deoxyinosine + Orthophosphate (R12958, EC 3.1.3.5, 3.1.3.89). Catalysed by 5'-nucleotidase: GSPATT00012806001, GSPATT00018259001, GSPATT00032708001; 5'-deoxynucleotidase: GSPATT00019230001.
  ITP => IDP. ITP + H2O <=> IDP + Orthophosphate (R00719, EC 3.6.1.5). Catalysed by apyrase: GSPATT00024160001, GSPATT00031501001, GSPATT00035597001, GSPATT00037111001.
  IDP <=> ITP. ATP + IDP <=> ADP + ITP (R00722, EC 2.7.4.6). Catalysed by nucleoside-diphosphate kinase: GSPATT00001168001, GSPATT00001251001, GSPATT00002781001, GSPATT00002851001, GSPATT00002977001, GSPATT00003072001, GSPATT00004676001, GSPATT00004758001; adenylate/nucleoside-diphosphate kinase: GSPATT00026080001, GSPATT00026255001.
  IDP => IMP. IDP + H2O <=> IMP + Orthophosphate (R00961, EC 3.6.1.5). Catalysed by apyrase: GSPATT00024160001, GSPATT00031501001, GSPATT00035597001, GSPATT00037111001.
  dAMP <=> dADP. ATP + dAMP <=> ADP + dADP (R01547, EC 2.7.4.3). Catalysed by adenylate kinase: GSPATT00000267001, GSPATT00001523001, GSPATT00002534001, GSPATT00003587001, GSPATT00005633001, GSPATT00007605001, GSPATT00009302001, GSPATT00010261001, GSPATT00014845001, GSPATT00019800001, GSPATT00020109001, GSPATT00022341001, GSPATT00024296001, GSPATT00024324001, GSPATT00026987001, GSPATT00028631001, GSPATT00032193001, GSPATT00033472001, GSPATT00034773001, GSPATT00038139001, PTMB.248c; adenylate kinase: GSPATT00011121001, GSPATT00011556001; adenylate/nucleoside-diphosphate kinase: GSPATT00026080001, GSPATT00026255001.
  dAMP => Deoxyadenosine. dAMP + H2O <=> Deoxyadenosine + Orthophosphate (R02088, EC 3.1.3.5, 3.1.3.89). Catalysed by 5'-nucleotidase: GSPATT00012806001, GSPATT00018259001, GSPATT00032708001; 5'-deoxynucleotidase: GSPATT00019230001.

## Modules complete in this genome
  Pyrimidine ribonucleotide biosynthesis, UMP => UDP/UTP,CDP/CTP (M00052)
  Deoxyribonucleotide biosynthesis, ADP/GDP/CDP/UDP => dATP/dGTP/dCTP/dUTP (M00053)
  Pyrimidine deoxyribonucleotide biosynthesis, UDP => dTTP (M00938)
